Aliivibrio_sp_A16_bc60_testmultiplegenomes (TheMEMOLab/SalmonMicrobialGenomeAtlas_SMGA): Lysine metabolism
Organism: an organism or community that the file does not name
11 reactions and 8 genes.

- L-Aspartate 4-semialdehyde + Pyruvate => 2,3-Dihydrodipicolinate + 2 H2O + H+ in the cytosol. dihydrodipicolinate synthase, encoded by Aliivibrio_sp._A16_bc60__testmultiplegenomes.RAST.CDS.2709.
- 2,3-Dihydrodipicolinate + H+ + NADPH => NADP+ + 2,3,4,5-Tetrahydrodipicolinate in the cytosol. dihydrodipicolinate reductase (NADPH) (EC 1.3.1.26), encoded by Aliivibrio_sp._A16_bc60__testmultiplegenomes.RAST.CDS.1078.
- NAD+ + 2,3,4,5-Tetrahydrodipicolinate <=> 2,3-Dihydrodipicolinate + H+ + NADH in the cytosol. 2,3,4,5-Tetrahydrodipicolinate:NAD+ oxidoreductase, encoded by Aliivibrio_sp._A16_bc60__testmultiplegenomes.RAST.CDS.1078.
- H2O + Succinyl-CoA + 2,3,4,5-Tetrahydrodipicolinate => CoA + N-Succinyl-2-L-amino-6-oxoheptanedioate in the cytosol. tetrahydrodipicolinate succinylase (EC 2.3.1.117), encoded by Aliivibrio_sp._A16_bc60__testmultiplegenomes.RAST.CDS.1185.
- 2-Oxoglutarate + N-Succinyl-LL-2,6-diaminoheptanedioate <=> L-glutamate + N-Succinyl-2-L-amino-6-oxoheptanedioate in the cytosol. succinyldiaminopimelate transaminase (EC 2.6.1.17), no gene assigned.
- L-2-Amino-6-oxopimelate => H2O + H+ + 2,3,4,5-Tetrahydrodipicolinate in the cytosol. L-2-Amino-6-oxopimelate conversion to 2,3,4,5-Tetrahydrodipicolinate (spontaneous), no gene assigned.
- H2O + N-Succinyl-LL-2,6-diaminoheptanedioate => LL-2,6-Diaminoheptanedioate + Succinate in the cytosol. succinyl-diaminopimelate desuccinylase (EC 3.5.1.18), encoded by Aliivibrio_sp._A16_bc60__testmultiplegenomes.RAST.CDS.2705.
- LL-2,6-Diaminoheptanedioate <=> meso-2,6-Diaminoheptanedioate in the cytosol. diaminopimelate epimerase (EC 5.1.1.7), encoded by Aliivibrio_sp._A16_bc60__testmultiplegenomes.RAST.CDS.527.
- meso-2,6-Diaminoheptanedioate + H+ => CO2 + L-lysine in the cytosol. diaminopimelate decarboxylase (EC 4.1.1.20), encoded by Aliivibrio_sp._A16_bc60__testmultiplegenomes.RAST.CDS.528.
- L-lysine <=> (3S)-3,6-Diaminohexanoate in the cytosol. Lysine 2,3-aminomutase (EC 5.4.3.2), encoded by Aliivibrio_sp._A16_bc60__testmultiplegenomes.RAST.CDS.380.
- H+ + L-lysine => 1,5-Diaminopentane + CO2 in the cytosol. lysine decarboxylase (EC 4.1.1.18), encoded by Aliivibrio_sp._A16_bc60__testmultiplegenomes.RAST.CDS.71.

Genes: Aliivibrio_sp._A16_bc60__testmultiplegenomes.RAST.CDS.528, Aliivibrio_sp._A16_bc60__testmultiplegenomes.RAST.CDS.527, Aliivibrio_sp._A16_bc60__testmultiplegenomes.RAST.CDS.1078, Aliivibrio_sp._A16_bc60__testmultiplegenomes.RAST.CDS.2709, Aliivibrio_sp._A16_bc60__testmultiplegenomes.RAST.CDS.380, Aliivibrio_sp._A16_bc60__testmultiplegenomes.RAST.CDS.71, Aliivibrio_sp._A16_bc60__testmultiplegenomes.RAST.CDS.2705, Aliivibrio_sp._A16_bc60__testmultiplegenomes.RAST.CDS.1185